One subsystem of AGORA2 Escherichia coli DEC11B, a genome-scale metabolic model of Escherichia coli DEC11B, version 2.01: 21 reactions and 23 genes.

reaction | equation | compartment | EC | gene rule | PMID
Lysine biosynthesis AAA pathway 2/AcetylCoA to Lysine | N2-Acetyl-L-aminoadipyl-delta-phosphate + NADPH → N2-Acetyl-L-aminoadipate semialdehyde + NADP+ + phosphate | cytosol | - | WP_001289165.1 or BD59_RS05790 or WP_000799956.1 | -
N2-(D-1-carboxylethyl)-L-lysine:NADP+ oxidoreductase (L-lysine-forming) | H2O + Lysopine + NADP+ ⇌ H+ + L-lysine + NADPH + Pyruvate | cytosol | - | BD59_RS22830 or WP_001295331.1 | -
Lysine 2,3-aminomutase (EC 5.4.3.2) | L-lysine ⇌ (3S)-3,6-Diaminohexanoate | cytosol | 5.4.3.2 | BD59_RS01865 | -
lysine decarboxylase | H+ + L-lysine → 1,5-Diaminopentane + CO2 | cytosol | 4.1.1.18 | (WP_000978615.1 or WP_001295380.1) or BD59_RS01950 or BD59_RS23720 | -
Cadaverine aminotranferase | 1,5-Diaminopentane + 2-Oxoglutarate → L-glutamate + H2O + H+ + Piperideine | cytosol | - | - | -
5-aminopentanoate:2-oxoglutarate aminotransferase | 5-Aminopentanoate + 2-Oxoglutarate ⇌ L-glutamate + 5-Oxopentanoate | cytosol | 2.6.1.48 | - | -
succinyldiaminopimelate transaminase | 2-Oxoglutarate + N-Succinyl-LL-2,6-diaminoheptanedioate ⇌ L-glutamate + N-Succinyl-2-L-amino-6-oxoheptanedioate | cytosol | 2.6.1.17 | 868187.3.3921_8.peg | -
glutarate-semialdehyde:NAD+ oxidoreductase | H2O + NAD+ + 5-Oxopentanoate ⇌ Glutarate + 2 H+ + NADH | cytosol | 1.2.1.20 | - | -
glutaryl-CoA synthetase | ATP + CoA + Glutarate → ADP + glutaryl-CoA(5-) + phosphate | cytosol | 6.2.1.6 | - | -
Piperideine dehydrogenase | 2 H2O + NAD+ + Piperideine → 5-Aminopentanoate + H+ + NADH | cytosol | 1.5.1 | - | -
Lysine racemase | L-lysine ⇌ D-lysine | cytosol | - | BD59_RS03710 or BD59_RS11715 | -
D-2,6-Diaminohexanoic acid 5,6-aminomutase | D-lysine ⇌ 2,5-Diaminohexanoate | cytosol | - | WP_000045290.1 | -
4-hydroxy-tetrahydrodipicolinate synthase | L-Aspartate 4-semialdehyde + Pyruvate ⇌ 4-hydroxy-tetrahydrodipicolinate + H2O + H+ | cytosol | - | 868187.3.2855.peg | -
4-hydroxy-tetrahydrodipicolinate reductase | 4-hydroxy-tetrahydrodipicolinate + H+ + NADH ⇌ H2O + NAD+ + 2,3,4,5-Tetrahydrodipicolinate | cytosol | - | 868187.3.5101.peg | -
tetrahydrodipicolinate succinylase | H2O + Succinyl-CoA + 2,3,4,5-Tetrahydrodipicolinate → CoA + N-Succinyl-2-L-amino-6-oxoheptanedioate | cytosol | 2.3.1.117 | 868187.3.131.peg | -
N-acetyl-L,L-diaminopimelate deacetylase | H2O + N6-Acetyl-LL-2,6-diaminoheptanedioate ⇌ LL-2,6-Diaminoheptanedioate + Acetate | cytosol | 3.5.1.47 | 868187.3.4399_17.peg | -
diaminopimelate epimerase | LL-2,6-Diaminoheptanedioate ⇌ meso-2,6-Diaminoheptanedioate | cytosol | 5.1.1.7 | WP_001160654.1 or BD59_RS03880 | -
diaminopimelate decarboxylase | meso-2,6-Diaminoheptanedioate + H+ → CO2 + L-lysine | cytosol | 4.1.1.20 | 868187.3.2541_21.peg | -
HMR 6975 | S-Adenosyl-L-methionine + Peptidyl-L-lysine → Protein N6-Methyl-L-Lysine + S-Adenosyl-L-homocysteine | cytosol | 2.1.1.43 | BD59_RS12235 | -
S-Adenosyl-L-Methionine:Cytochrome-C-L-Lysine N6-Methyltransferase | Protein N6-Methyl-L-Lysine + S-Adenosyl-L-methionine → Protein N6,N6-dimethyl-L-lysine + S-Adenosyl-L-homocysteine | cytosol | 2.1.1.43 | BD59_RS12235 | -
succinyl-diaminopimelate desuccinylase | H2O + N-Succinyl-LL-2,6-diaminoheptanedioate → LL-2,6-Diaminoheptanedioate + Succinate | cytosol | 3.5.1.18 | 868187.3.2846.peg | -

Genes: 868187.3.5101.peg, 868187.3.2855.peg, WP_001289165.1, BD59_RS05790, WP_000799956.1, BD59_RS22830, WP_001295331.1, WP_000045290.1, 868187.3.4399_17.peg, 868187.3.2541_21.peg, WP_001160654.1, BD59_RS03880, BD59_RS12235, BD59_RS01865, WP_000978615.1, WP_001295380.1, BD59_RS01950, BD59_RS23720, BD59_RS03710, BD59_RS11715, 868187.3.2846.peg, 868187.3.3921_8.peg, 868187.3.131.peg

Subsystem: Lysine metabolism